Path2Models BMID000000141577: Chloroalkane and chloroalkene degradation
Organism: Bordetella bronchiseptica (strain ATCC BAA-588 / NCTC 13252 / RB50)
9 reactions and 20 genes.
The model assigns no subsystems; reactions are grouped by the KEGG pathway of their KEGG reaction, so a group may be only a fragment of its pathway. Arrows are two-way because the pipeline did not curate directions.

1. R05237 (MNXR15975_i), EC 1.2.1.3
   H2O + trans-3-Chloroallyl aldehyde <=> 2 H(+) + 3-chloroacrylate  (intracellular)
   Genes: BB0651 or BB0677 or BB0744 or BB1563 or BB2388 or BB4643 or BB4965

2. R05238 (MNXR59811_i), EC 1.2.1.3
   H2O + cis-3-Chloroallyl aldehyde <=> 2 H(+) + cis-3-Chloroacrylic acid  (intracellular)
   Genes: BB0651 or BB0677 or BB0744 or BB1563 or BB2388 or BB4643 or BB4965

3. 1,2-Dichloroethane halidohydrolase (MNXR9958_i), EC 3.8.1.5
   H2O + 1,2-dichloroethane <=> H(+) + 2-chloroethanol + Cl(-)  (intracellular)

4. Chloroacetic acid halidohydrolase (MNXR9912_i), EC 3.8.1.10, 3.8.1.2, 3.8.1.3, 3.8.1.9
   H(+) + glycolate + Cl(-) <=> chloroacetate + H2O  (intracellular)
   Genes: BB1847 or BB4677 or MetaCyc_BB0447_MONOMER

5. Chloroacetaldehyde:NAD+ oxidoreductase (MNXR16009_i), EC 1.2.1.-, 1.2.1.3
   2 H(+) + NADH(2-) + chloroacetate <=> chloroacetaldehyde + H2O + NAD(+)  (intracellular)
   Genes: BB0651 or BB0677 or BB0744 or BB1563 or BB2388 or BB4643 or BB4965

6. trans-3-Chloro-2-propene-1-ol:NAD+ oxidoreductase (MNXR15972_i), EC 1.1.1.1
   H(+) + NADH(2-) + trans-3-Chloroallyl aldehyde <=> 3-chloroprop-2-en-1-ol + NAD(+)  (intracellular)
   Genes: BB0342 or BB2775 or BB4838

7. cis-3-chloro-2-propene-1-ol:NAD+ oxidoreductase (MNXR15973_i), EC 1.1.1.1
   H(+) + NADH(2-) + cis-3-Chloroallyl aldehyde <=> cis-3-chloroprop-2-en-1-ol + NAD(+)  (intracellular)
   Genes: BB0342 or BB2775 or BB4838

8. toluene dioxygenase (MNXR61047_i), EC 1.14.12.11
   4 H(+) + 3 Cl(-) + glyoxylate + NAD(+) <=> H(+) + NADH(2-) + trichloroethene + H2O + dioxygen  (intracellular)
   Genes: BB0278 or BB0279 or BB0727 or BB1107 or BB1581 or BB1586 or BB3155

9. toluene dioxygenase (MNXR61048_i), EC 1.14.12.11
   5 H(+) + 2 formate + 3 Cl(-) + NAD(+) <=> H(+) + NADH(2-) + trichloroethene + 2 H2O + dioxygen  (intracellular)
   Genes: BB0278 or BB0279 or BB0727 or BB1107 or BB1581 or BB1586 or BB3155